Pathway: Lysosome - Bifidobacterium breve JCM 7019
KEGG pathway bbrc04142
Organism: Bifidobacterium breve JCM 7019 (Prokaryotes > Bacteria > Actinomycetota > Bifidobacterium)
Projected from a reference pathway through KEGG orthologs, so not all of it need apply to this organism.
Class: Cellular Processes > Transport and catabolism

## Genes
- B7019_0849: O-Glycosyl hydrolases family 30, Glucosylceramidase [K01201; EC 3.2.1.45]
- B7019_0580: Beta-galactosidase [K01192; EC 3.2.1.25]
- B7019_0163: Sialidase A [K01186; EC 3.2.1.18]
